Pathway: Glycolysis / Gluconeogenesis - Cutibacterium acnes hdn-1
KEGG pathway pacn00010
Organism: Cutibacterium acnes hdn-1 (Prokaryotes > Bacteria > Actinomycetota > Cutibacterium)
Genes are placed on KEGG's reference pathway by orthology. The organism may not use every step.
Only part of this genome's gene assignments is listed here.
Class: Metabolism > Carbohydrate metabolism

Glycolysis (Embden-Meyerhof pathway), glucose => pyruvate (module M00001, complete in this genome)
1. alpha-D-Glucose => alpha-D-Glucose 6-phosphate. ATP + alpha-D-Glucose <=> ADP + alpha-D-Glucose 6-phosphate (R01786, EC 2.7.1.2). Catalysed by glucokinase: TIA1EST1_03655. Alternatively: Polyphosphate + alpha-D-Glucose <=> Polyphosphate + alpha-D-Glucose 6-phosphate (R02189, EC 2.7.1.63). Catalysed by polyphosphate glucokinase: TIA1EST1_10390.
2. alpha-D-Glucose 6-phosphate <=> D-Fructose 6-phosphate (R13199, EC 5.3.1.9). Catalysed by glucose-6-phosphate isomerase: TIA1EST1_10440.
3. D-Fructose 6-phosphate => D-Fructose 1,6-bisphosphate. ATP + D-Fructose 6-phosphate <=> ADP + D-Fructose 1,6-bisphosphate (R00756, EC 2.7.1.11). Catalysed by 6-phosphofructokinase 1: TIA1EST1_11175; 6-phosphofructokinase 2: TIA1EST1_00725; ATP-dependent phosphofructokinase / diphosphate-dependent phosphofructokinase: TIA1EST1_00460.
4. D-Fructose 1,6-bisphosphate <=> Glycerone phosphate + D-Glyceraldehyde 3-phosphate (R01068, EC 4.1.2.13). Catalysed by fructose-bisphosphate aldolase, class I: TIA1EST1_09985; fructose-bisphosphate aldolase, class II: TIA1EST1_09925.
5. Glycerone phosphate <=> D-Glyceraldehyde 3-phosphate. D-Glyceraldehyde 3-phosphate <=> Glycerone phosphate (R01015, EC 5.3.1.1). Catalysed by triosephosphate isomerase (TIM): TIA1EST1_04080.
6. D-Glyceraldehyde 3-phosphate <=> 3-Phospho-D-glyceroyl phosphate. D-Glyceraldehyde 3-phosphate + Orthophosphate + NAD+ <=> 3-Phospho-D-glyceroyl phosphate + NADH + H+ (R01061, EC 1.2.1.12). Catalysed by glyceraldehyde 3-phosphate dehydrogenase (phosphorylating): gapA (TIA1EST1_04070).
7. 3-Phospho-D-glyceroyl phosphate <=> 3-Phospho-D-glycerate. ATP + 3-Phospho-D-glycerate <=> ADP + 3-Phospho-D-glyceroyl phosphate (R01512, EC 2.7.2.3). Catalysed by phosphoglycerate kinase: pgk (TIA1EST1_04075).
8. 3-Phospho-D-glycerate <=> 2-Phospho-D-glycerate. 2-Phospho-D-glycerate <=> 3-Phospho-D-glycerate (R01518, EC 5.4.2.11). Catalysed by 2,3-bisphosphoglycerate-dependent phosphoglycerate mutase: gpmA (TIA1EST1_01825), TIA1EST1_04045.
9. 2-Phospho-D-glycerate <=> Phosphoenolpyruvate. 2-Phospho-D-glycerate <=> Phosphoenolpyruvate + H2O (R00658, EC 4.2.1.11). Catalysed by enolase 1/2/3: eno (TIA1EST1_02745).
10. Phosphoenolpyruvate => Pyruvate. ATP + Pyruvate <=> ADP + Phosphoenolpyruvate (R00200, EC 2.7.1.40). Catalysed by pyruvate kinase: TIA1EST1_03885.

Pyruvate oxidation, pyruvate => acetyl-CoA (module M00307, complete in this genome)
1. Pyruvate + Thiamin diphosphate => 2-(alpha-Hydroxyethyl)thiamine diphosphate. Pyruvate + Thiamin diphosphate <=> 2-(alpha-Hydroxyethyl)thiamine diphosphate + CO2 (R00014, EC 1.2.4.1). Catalysed by pyruvate dehydrogenase E1 component: TIA1EST1_04860.
2. 2-(alpha-Hydroxyethyl)thiamine diphosphate + Enzyme N6-(lipoyl)lysine <=> [Dihydrolipoyllysine-residue acetyltransferase] S-acetyldihydrolipoyllysine + Thiamin diphosphate (R03270, EC 1.2.4.1). Catalysed by pyruvate dehydrogenase E1 component: TIA1EST1_04860.
3. [Dihydrolipoyllysine-residue acetyltransferase] S-acetyldihydrolipoyllysine <=> Acetyl-CoA + Enzyme N6-(dihydrolipoyl)lysine. Acetyl-CoA + Enzyme N6-(dihydrolipoyl)lysine <=> CoA + [Dihydrolipoyllysine-residue acetyltransferase] S-acetyldihydrolipoyllysine (R02569, EC 2.3.1.12). Catalysed by pyruvate dehydrogenase E2 component (dihydrolipoyllysine-residue acetyltransferase): TIA1EST1_03495.
  Alternative to steps 1-3: Pyruvate => Acetyl-CoA. Pyruvate + CoA + NAD+ <=> Acetyl-CoA + CO2 + NADH + H+ (R00209, EC 1.2.1.104). Catalysed by pyruvate dehydrogenase E1 component: TIA1EST1_04860; dihydrolipoyl dehydrogenase: TIA1EST1_06065; pyruvate dehydrogenase E2 component (dihydrolipoyllysine-residue acetyltransferase): TIA1EST1_03495. Alternatively: 2 Reduced ferredoxin + Acetyl-CoA + CO2 + 2 H+ <=> 2 Oxidized ferredoxin + Pyruvate + CoA (R01196, EC 1.2.7.1, 1.2.7.11). Catalysed by 2-oxoglutarate/2-oxoacid ferredoxin oxidoreductase subunit alpha: TIA1EST1_09370; 2-oxoglutarate/2-oxoacid ferredoxin oxidoreductase subunit beta: TIA1EST1_09375; pyruvate-ferredoxin/flavodoxin oxidoreductase: TIA1EST1_00820. Alternatively: Pyruvate + CoA + Oxidized flavodoxin <=> Acetyl-CoA + CO2 + Reduced flavodoxin (R10866, EC 1.2.8.1). Catalysed by pyruvate-ferredoxin/flavodoxin oxidoreductase: TIA1EST1_00820.
4. Enzyme N6-(dihydrolipoyl)lysine <=> Enzyme N6-(lipoyl)lysine. Enzyme N6-(dihydrolipoyl)lysine + NAD+ <=> Enzyme N6-(lipoyl)lysine + NADH + H+ (R07618, EC 1.8.1.4). Catalysed by dihydrolipoyl dehydrogenase: TIA1EST1_06065.

Further reactions
  alpha-D-Glucose <=> beta-D-Glucose (R01602, EC 5.1.3.3). Catalysed by aldose 1-epimerase: TIA1EST1_04985.
  beta-D-Glucose => beta-D-Glucose 6-phosphate. ATP + beta-D-Glucose <=> ADP + beta-D-Glucose 6-phosphate (R01600, EC 2.7.1.2). Catalysed by glucokinase: TIA1EST1_03655.
  beta-D-Glucose => beta-D-Glucose 6-phosphate. Polyphosphate + beta-D-Glucose <=> Polyphosphate + beta-D-Glucose 6-phosphate (R02187, EC 2.7.1.63). Catalysed by polyphosphate glucokinase: TIA1EST1_10390.
  alpha-D-Glucose 6-phosphate <=> beta-D-Glucose 6-phosphate (R02739, EC 5.1.3.15, 5.3.1.9). Catalysed by glucose-6-phosphate 1-epimerase: TIA1EST1_10125; glucose-6-phosphate isomerase: TIA1EST1_10440.
  alpha-D-Glucose 6-phosphate <=> beta-D-Fructose 6-phosphate (R02740, EC 5.3.1.9). Catalysed by glucose-6-phosphate isomerase: TIA1EST1_10440.
  D-Fructose 6-phosphate <=> D-Fructose 1,6-bisphosphate. Diphosphate + D-Fructose 6-phosphate <=> Orthophosphate + D-Fructose 1,6-bisphosphate (R00764, EC 2.7.1.90). Catalysed by diphosphate-dependent phosphofructokinase: TIA1EST1_05375; ATP-dependent phosphofructokinase / diphosphate-dependent phosphofructokinase: TIA1EST1_00460.
  Pyruvate <=> Phosphoenolpyruvate. ATP + Pyruvate + Orthophosphate <=> AMP + Phosphoenolpyruvate + Diphosphate (R00206, EC 2.7.9.1). Catalysed by pyruvate, orthophosphate dikinase: TIA1EST1_10105.
  (S)-Lactate <=> Pyruvate. (S)-Lactate + NAD+ <=> Pyruvate + NADH + H+ (R00703, EC 1.1.1.27). Catalysed by L-lactate dehydrogenase: TIA1EST1_00060, TIA1EST1_04360, TIA1EST1_09625.
  Ethanol <=> Acetaldehyde. Ethanol + NADP+ <=> Acetaldehyde + NADPH + H+ (R00746, EC 1.1.1.2). Catalysed by alcohol dehydrogenase (NADP+): TIA1EST1_05285.
  D-Glucose 1-phosphate <=> alpha-D-Glucose 6-phosphate (R00959, EC 5.4.2.2). Catalysed by phosphoglucomutase: TIA1EST1_05445.
  D-Glucose => alpha-D-Glucose 6-phosphate. Protein N(pi)-phospho-L-histidine + D-Glucose <=> Protein histidine + alpha-D-Glucose 6-phosphate (R02738, EC 2.7.1.199). Catalysed by sugar PTS system EIIA component: TIA1EST1_01485, TIA1EST1_03415; glucose PTS system EIICB or EIICBA component: TIA1EST1_01490.
  Salicin => Salicin 6-phosphate. Protein N(pi)-phospho-L-histidine + Salicin <=> Protein histidine + Salicin 6-phosphate (R04394, EC 2.7.1.-). Catalysed by sugar PTS system EIIA component: TIA1EST1_01485, TIA1EST1_03415.
  Salicin 6-phosphate => beta-D-Glucose 6-phosphate. Salicin 6-phosphate + H2O <=> Salicyl alcohol + beta-D-Glucose 6-phosphate (R05134, EC 3.2.1.86). Catalysed by 6-phospho-beta-glucosidase: TIA1EST1_00295; 6-phospho-beta-glucosidase: TIA1EST1_05645.
  Arbutin => Arbutin 6-phosphate. Protein N(pi)-phospho-L-histidine + Arbutin <=> Protein histidine + Arbutin 6-phosphate (R05132, EC 2.7.1.-). Catalysed by sugar PTS system EIIA component: TIA1EST1_01485, TIA1EST1_03415.
  Arbutin 6-phosphate => beta-D-Glucose 6-phosphate. Arbutin 6-phosphate + H2O <=> Hydroquinone + beta-D-Glucose 6-phosphate (R05133, EC 3.2.1.86). Catalysed by 6-phospho-beta-glucosidase: TIA1EST1_00295; 6-phospho-beta-glucosidase: TIA1EST1_05645.

Modules complete in this genome
  Glycolysis, core module involving three-carbon compounds (M00002)
  Glycolysis (Embden-Meyerhof pathway), glucose => pyruvate (M00001)
  Pyruvate oxidation, pyruvate => acetyl-CoA (M00307)
